Glutamate metabolism in an organism or community that the file does not name
Subsystem of SRR9219854.asm1 (Gibbons-Lab/2021_microbiome_course_data), a genome-scale metabolic model of an organism or community that the file does not name. It holds 9 reactions and 20 genes.
The model file names no subsystems; reactions are grouped by the subsystem or pathway that their identifiers have in BiGG, VMH, KEGG or MetaCyc, so a group may be only a fragment of its pathway.

1. Glutaminase (GLUNpp), EC 1.4.1.13, 1.4.7.1, 3.5.1.2, 3.5.1.38, 4.3.3.6, 6.3.4.2, 6.3.5.2, 6.3.5.4, 6.3.5.5
   L-Glutamine + H2O -> L-Glutamate + Ammonium  (periplasm)
   Genes: k141_188_11 or k141_211_30

2. UDP N acetylglucosamine diphosphorylase (UDPACGLP), EC 2.7.7.23
   N-Acetyl-D-glucosamine 1-phosphate + H+ + UTP <-> Diphosphate + UDP-N-acetyl-D-galactosamine  (cytosol)
   Genes: k141_24_15

3. Glutamine synthetase (GLNS), EC 6.3.1.2
   ATP + L-Glutamate + Ammonium -> ADP + L-Glutamine + H+ + Phosphate  (cytosol)
   Genes: k141_101_101 or k141_208_50

4. Glutaminase (GLUN), EC 1.4.1.13, 1.4.7.1, 3.5.1.2, 3.5.1.38, 4.3.3.6, 6.3.4.2, 6.3.5.2, 6.3.5.4, 6.3.5.5
   L-Glutamine + H2O -> L-Glutamate + Ammonium  (cytosol)
   Genes: k141_118_53 or k141_157_98 or k141_157_99 or k141_188_11 or k141_220_43 or k141_251_16 or k141_34_47 or k141_70_13

5. Glutamate Decarboxylase (GLUDC), EC 4.1.1.15
   L-Glutamate + H+ -> 4-Aminobutanoate + CO2  (cytosol)
   Genes: k141_161_1 or k141_84_90

6. Glutamate dehydrogenase  NAD (GLUDxi), EC 1.4.1.2, 1.4.1.3, 1.4.1.4
   L-Glutamate + H2O + Nicotinamide adenine dinucleotide <-> 2-Oxoglutarate + H+ + Nicotinamide adenine dinucleotide - reduced + Ammonium  (cytosol)
   Genes: k141_211_36

7. Glutamate dehydrogenase (NADP) (GLUDy), EC 1.4.1.13, 1.4.1.3, 1.4.1.4
   L-Glutamate + H2O + Nicotinamide adenine dinucleotide phosphate <-> 2-Oxoglutarate + H+ + Nicotinamide adenine dinucleotide phosphate - reduced + Ammonium  (cytosol)
   Genes: k141_211_36 or (k141_109_140 and k141_109_141)

8. Glutamate synthase  NADH2 (GLUSx), EC 1.4.1.14
   2-Oxoglutarate + L-Glutamine + H+ + Nicotinamide adenine dinucleotide - reduced -> 2 L-Glutamate + Nicotinamide adenine dinucleotide  (cytosol)
   Genes: k141_109_140 or k141_34_47 or (k141_109_140 and k141_109_141) or (k141_109_140 and k141_166_48 and k141_27_62)

9. Glutamate synthase (NADPH) (GLUSy), EC 1.4.1.13
   2-Oxoglutarate + L-Glutamine + H+ + Nicotinamide adenine dinucleotide phosphate - reduced -> 2 L-Glutamate + Nicotinamide adenine dinucleotide phosphate  (cytosol)
   Genes: k141_109_140 or k141_109_141 or k141_34_47 or (k141_109_140 and k141_109_141) or (k141_109_140 and k141_84_15)

Genes: k141_101_101, k141_208_50, k141_161_1, k141_84_90, k141_211_36, k141_109_140, k141_109_141, k141_118_53, k141_157_98, k141_157_99, k141_188_11, k141_220_43, k141_251_16, k141_34_47, k141_70_13, k141_211_30, k141_166_48, k141_27_62, k141_84_15, k141_24_15